One subsystem of Abditibacteriota (hariszaf/metabolic_toy_model), a genome-scale metabolic model of an organism or community that the file does not name: 12 reactions and 16 genes.
The model file names no subsystems; reactions are grouped by the subsystem or pathway that their identifiers have in BiGG, VMH, KEGG or MetaCyc, so a group may be only a fragment of its pathway.

- H2O + O2 + L-Aspartate => NH3 + H2O2 + Oxaloacetate in the cytosol. L-Aspartic acid:oxygen oxidoreductase (deaminating) (EC 1.4.3.16, 1.4.3.2), encoded by ENSB:6TOqT7yk6LjrPSE.
- 2-Oxoglutarate + L-Aspartate <=> L-Glutamate + Oxaloacetate in the cytosol. L-Aspartate:2-oxoglutarate aminotransferase (EC 2.6.1.1), encoded by ENSB:zw_bJ_BNJLOG257 or ENSB:LOIjn5xq9CIF5y-.
- L-Glutamine + D-fructose-6-phosphate <=> L-Glutamate + D-Glucosamine phosphate in the cytosol. L-glutamine:D-fructose-6-phosphate isomerase (deaminating) (EC 2.6.1.16), encoded by ENSB:WdRdSd5_99Bvv9y.
- H2O + NAD + L-Glutamate <=> NADH + NH3 + 2-Oxoglutarate + H+ in the cytosol. L-Glutamate:NAD+ oxidoreductase (deaminating) (EC 1.4.1.2, 1.4.1.3, 1.4.1.4), encoded by ENSB:gLNY1jue5Z26m8O.
- H2O + NADP + L-Glutamate <=> NADPH + NH3 + 2-Oxoglutarate + H+ in the cytosol. L-Glutamate:NADP+ oxidoreductase (deaminating) (EC 1.4.1.3, 1.4.1.4), encoded by ENSB:gLNY1jue5Z26m8O or ENSB:_niUjz7rxMoHX0Z.
- NADP + 2 L-Glutamate <=> NADPH + 2-Oxoglutarate + L-Glutamine + H+ in the cytosol. L-Glutamate:NADP+ oxidoreductase (transaminating) (EC 1.4.1.13), encoded by ENSB:_niUjz7rxMoHX0Z.
- H2O + L-Glutamine => NH3 + L-Glutamate in the cytosol. L-Glutamine amidohydrolase (EC 3.5.1.2, 3.5.1.38, 6.3.5.4), encoded by ENSB:XY9pryVmmepp0K4 or ENSB:j7m2kguNwjup6gk or ENSB:pNkbhdPOZb75Mif or ENSB:8r_2w_2L34HryE_.
- ATP + NH3 + L-Glutamate => ADP + Phosphate + L-Glutamine + H+ in the cytosol. L-Glutamate:ammonia ligase (ADP-forming) (EC 6.3.1.2), encoded by ENSB:Pw9qK4NP99WVotD or ENSB:oclzD5RXHPeE-T0.
- L-Alanine + Glyoxalate <=> Pyruvate + Glycine in the cytosol. L-Alanine:glyoxylate aminotransferase (EC 2.6.1.44), encoded by ENSB:10jZLeg9J4bFD8a.
- H2O + 2 ATP + CO2 + NH3 => 2 ADP + Phosphate + 3 H+ + Carbamoylphosphate in the cytosol. Carbon-dioxide:ammonia ligase (ADP-forming,carbamate-phosphorylating) (EC 6.3.4.16, 6.3.4.16-), encoded by ENSB:zZeoV355UtLuyir.
- ATP + L-Aspartate + Citrulline => PPi + AMP + 2 H+ + L-Argininosuccinate in the cytosol. L-Citrulline:L-aspartate ligase (AMP-forming) (EC 6.3.4.5), encoded by ENSB:DRhqiU6dX0wuDsB.
- L-Argininosuccinate <=> L-Arginine + Fumarate in the cytosol. 2-(Nomega-L-arginino)succinate arginine-lyase (fumarate-forming) (EC 4.3.2.1), encoded by ENSB:It-1JAJoe8NjnPw.

Genes: ENSB:6TOqT7yk6LjrPSE, ENSB:It-1JAJoe8NjnPw, ENSB:10jZLeg9J4bFD8a, ENSB:WdRdSd5_99Bvv9y, ENSB:gLNY1jue5Z26m8O, ENSB:Pw9qK4NP99WVotD, ENSB:oclzD5RXHPeE-T0, ENSB:zZeoV355UtLuyir, ENSB:XY9pryVmmepp0K4, ENSB:j7m2kguNwjup6gk, ENSB:pNkbhdPOZb75Mif, ENSB:8r_2w_2L34HryE_, ENSB:_niUjz7rxMoHX0Z, ENSB:zw_bJ_BNJLOG257, ENSB:LOIjn5xq9CIF5y-, ENSB:DRhqiU6dX0wuDsB

Subsystem: Alanine, aspartate and glutamate metabolism